A KEGG organism pathway
Organism: Helicobacter pylori 2017 (Prokaryotes > Bacteria > Campylobacterota > Helicobacter)
The steps and any description are KEGG's general ones. This genome's genes are matched to them by orthology.
Only part of this genome's gene assignments is listed here.

Reaction sequence 1:
1. Phosphoenolpyruvate + D-Erythrose 4-phosphate => 2-Dehydro-3-deoxy-D-arabino-heptonate 7-phosphate. Phosphoenolpyruvate + D-Erythrose 4-phosphate + H2O <=> 2-Dehydro-3-deoxy-D-arabino-heptonate 7-phosphate + Orthophosphate (R01826, EC 2.5.1.54). Catalysed by 3-deoxy-7-phosphoheptulonate synthase: aroF (hp2017_0139).
2. 2-Dehydro-3-deoxy-D-arabino-heptonate 7-phosphate => 3-Dehydroquinate. 2-Dehydro-3-deoxy-D-arabino-heptonate 7-phosphate <=> 3-Dehydroquinate + Orthophosphate (R03083, EC 4.2.3.4). Catalysed by 3-dehydroquinate synthase: aroB (hp2017_0290).
3. 3-Dehydroquinate => 3-Dehydroshikimate. 3-Dehydroquinate <=> 3-Dehydroshikimate + H2O (R03084, EC 4.2.1.10). Catalysed by 3-dehydroquinate dehydratase II: aroD (hp2017_0414).
4. 3-Dehydroshikimate => Shikimate. Shikimate + NADP+ <=> 3-Dehydroshikimate + NADPH + H+ (R02413, EC 1.1.1.25). Catalysed by shikimate dehydrogenase: aroE (hp2017_1207).
5. Shikimate => Shikimate 3-phosphate. ATP + Shikimate <=> ADP + Shikimate 3-phosphate (R02412, EC 2.7.1.71). Catalysed by shikimate kinase: aroK (hp2017_0162).
6. Shikimate 3-phosphate => 5-O-(1-Carboxyvinyl)-3-phosphoshikimate. Phosphoenolpyruvate + Shikimate 3-phosphate <=> Orthophosphate + 5-O-(1-Carboxyvinyl)-3-phosphoshikimate (R03460, EC 2.5.1.19). Catalysed by 3-phosphoshikimate 1-carboxyvinyltransferase: aroA (hp2017_1005).
7. 5-O-(1-Carboxyvinyl)-3-phosphoshikimate => Chorismate. 5-O-(1-Carboxyvinyl)-3-phosphoshikimate <=> Chorismate + Orthophosphate (R01714, EC 4.2.3.5). Catalysed by chorismate synthase: aroC (hp2017_0653).

Reaction sequence 2:
1. Chorismate => Anthranilate. Chorismate + Ammonia <=> Anthranilate + Pyruvate + H2O (R00985, EC 4.1.3.27). Catalysed by anthranilate synthase component I: trpE (hp2017_1241); anthranilate synthase component II: trpG (hp2017_1240). Alternatively: Chorismate + L-Glutamine <=> Anthranilate + Pyruvate + L-Glutamate (R00986, EC 4.1.3.27). Catalysed by anthranilate synthase component I: trpE; anthranilate synthase component II: trpG.
2. Anthranilate => N-(5-Phospho-D-ribosyl)anthranilate. N-(5-Phospho-D-ribosyl)anthranilate + Diphosphate <=> Anthranilate + 5-Phospho-alpha-D-ribose 1-diphosphate (R01073, EC 2.4.2.18). Catalysed by anthranilate phosphoribosyltransferase: trpD (hp2017_1239).
3. N-(5-Phospho-D-ribosyl)anthranilate <=> 1-(2-Carboxyphenylamino)-1-deoxy-D-ribulose 5-phosphate (R03509, EC 5.3.1.24). Catalysed by indole-3-glycerol phosphate synthase / phosphoribosylanthranilate isomerase: trpC (hp2017_1238).
4. 1-(2-Carboxyphenylamino)-1-deoxy-D-ribulose 5-phosphate => Indoleglycerol phosphate. 1-(2-Carboxyphenylamino)-1-deoxy-D-ribulose 5-phosphate <=> Indoleglycerol phosphate + CO2 + H2O (R03508, EC 4.1.1.48). Catalysed by indole-3-glycerol phosphate synthase: hp2017_0283; indole-3-glycerol phosphate synthase / phosphoribosylanthranilate isomerase: trpC.
5. Indoleglycerol phosphate => L-Tryptophan. L-Serine + Indoleglycerol phosphate <=> L-Tryptophan + D-Glyceraldehyde 3-phosphate + H2O (R02722, EC 4.2.1.20). Catalysed by tryptophan synthase alpha chain: trpA (hp2017_1236); tryptophan synthase beta chain: trpB (hp2017_1237).

Reaction sequence 3:
1. L-Aspartate => 4-Phospho-L-aspartate. ATP + L-Aspartate <=> ADP + 4-Phospho-L-aspartate (R00480, EC 2.7.2.4). Catalysed by aspartate kinase: lysC (hp2017_1183).
2. 4-Phospho-L-aspartate => L-Aspartate 4-semialdehyde. L-Aspartate 4-semialdehyde + Orthophosphate + NADP+ <=> 4-Phospho-L-aspartate + NADPH + H+ (R02291, EC 1.2.1.11). Catalysed by aspartate-semialdehyde dehydrogenase: hp2017_1147.
3. L-Aspartate 4-semialdehyde => L-Homoserine. L-Homoserine + NAD+ <=> L-Aspartate 4-semialdehyde + NADH + H+ (R01773, EC 1.1.1.3). Catalysed by homoserine dehydrogenase: metL (hp2017_0805). Alternatively: L-Homoserine + NADP+ <=> L-Aspartate 4-semialdehyde + NADPH + H+ (R01775, EC 1.1.1.3). Catalysed by homoserine dehydrogenase: metL.
4. L-Homoserine => O-Phospho-L-homoserine. ATP + L-Homoserine <=> ADP + O-Phospho-L-homoserine (R01771, EC 2.7.1.39). Catalysed by homoserine kinase: thrB (hp2017_0402).
5. O-Phospho-L-homoserine => L-Threonine. O-Phospho-L-homoserine + H2O <=> L-Threonine + Orthophosphate (R01466, EC 4.2.3.1). Catalysed by threonine synthase: thrC2a (hp2017_01031).

Reaction sequence 4:
1. D-Fructose 6-phosphate + D-Glyceraldehyde 3-phosphate <=> D-Erythrose 4-phosphate + D-Xylulose 5-phosphate (R01067, EC 2.2.1.1). Catalysed by transketolase: tktA (hp2017_0363).
2. D-Erythrose 4-phosphate + D-Fructose 6-phosphate <=> Sedoheptulose 7-phosphate + D-Glyceraldehyde 3-phosphate. Sedoheptulose 7-phosphate + D-Glyceraldehyde 3-phosphate <=> D-Erythrose 4-phosphate + D-Fructose 6-phosphate (R08575, EC 2.2.1.2). Catalysed by transaldolase: tal (hp2017_1429).
3. Sedoheptulose 7-phosphate + D-Glyceraldehyde 3-phosphate <=> D-Ribose 5-phosphate + D-Xylulose 5-phosphate (R01641, EC 2.2.1.1). Catalysed by transketolase: tktA.
4. D-Xylulose 5-phosphate <=> D-Ribulose 5-phosphate. D-Ribulose 5-phosphate <=> D-Xylulose 5-phosphate (R01529, EC 5.1.3.1). Catalysed by ribulose-phosphate 3-epimerase: rpe (hp2017_1482).
5. D-Ribulose 5-phosphate <=> D-Ribose 5-phosphate. D-Ribose 5-phosphate <=> D-Ribulose 5-phosphate (R01056, EC 5.3.1.6). Catalysed by ribose 5-phosphate isomerase B: rpi (hp2017_0561).

Reaction sequence 5:
1. Oxaloacetate + Acetyl-CoA => Citrate. Citrate + CoA <=> Acetyl-CoA + H2O + Oxaloacetate (R00351, EC 2.3.3.1). Catalysed by citrate synthase: hp2017_0027.
2. Citrate => Isocitrate. Citrate <=> cis-Aconitate + H2O (R01325, EC 4.2.1.3). Catalysed by aconitate hydratase 2 / 2-methylisocitrate dehydratase: acnB (hp2017_0762). Then: Isocitrate <=> cis-Aconitate + H2O (R01900, EC 4.2.1.3). Catalysed by aconitate hydratase 2 / 2-methylisocitrate dehydratase: acnB. Alternatively: Citrate <=> Isocitrate (R01324, EC 4.2.1.3). Catalysed by aconitate hydratase 2 / 2-methylisocitrate dehydratase: acnB.
3. Isocitrate => 2-Oxoglutarate. Isocitrate + NADP+ <=> Oxalosuccinate + NADPH + H+ (R01899, EC 1.1.1.42). Catalysed by isocitrate dehydrogenase: icd (hp2017_0028). Then: Oxalosuccinate <=> 2-Oxoglutarate + CO2 (R00268, EC 1.1.1.42). Catalysed by isocitrate dehydrogenase: icd. Alternatively: Isocitrate + NADP+ <=> 2-Oxoglutarate + CO2 + NADPH + H+ (R00267, EC 1.1.1.42). Catalysed by isocitrate dehydrogenase: icd.

Reaction sequence 6:
1. L-Serine => O-Acetyl-L-serine. L-Serine + Acetyl-CoA <=> O-Acetyl-L-serine + CoA (R00586, EC 2.3.1.30). Catalysed by serine O-acetyltransferase: cysE (hp2017_1166).
2. O-Acetyl-L-serine + Hydrogen sulfide => L-Cysteine. O-Acetyl-L-serine + Hydrogen sulfide <=> L-Cysteine + Acetate (R00897, EC 2.5.1.47). Catalysed by cysteine synthase: hp2017_0113.

Reaction sequence 7 (genes listed for only part of it):
1. L-Aspartate => 4-Phospho-L-aspartate. Reaction R00480 (lysC), as in step 1 of reaction sequence 3.
2. 4-Phospho-L-aspartate => L-Aspartate 4-semialdehyde. Reaction R02291 (hp2017_1147), as in step 2 of reaction sequence 3.
3. L-Aspartate 4-semialdehyde => (2S,4S)-4-Hydroxy-2,3,4,5-tetrahydrodipicolinate. L-Aspartate 4-semialdehyde + Pyruvate <=> (2S,4S)-4-Hydroxy-2,3,4,5-tetrahydrodipicolinate + H2O (R10147, EC 4.3.3.7). Catalysed by 4-hydroxy-tetrahydrodipicolinate synthase: dapA (hp2017_0438).
4. (2S,4S)-4-Hydroxy-2,3,4,5-tetrahydrodipicolinate => 2,3,4,5-Tetrahydrodipicolinate. 2,3,4,5-Tetrahydrodipicolinate + NAD+ + H2O <=> (2S,4S)-4-Hydroxy-2,3,4,5-tetrahydrodipicolinate + NADH + H+ (R04198, EC 1.17.1.8). Catalysed by 4-hydroxy-tetrahydrodipicolinate reductase: dapB (hp2017_0487). Alternatively: 2,3,4,5-Tetrahydrodipicolinate + NADP+ + H2O <=> (2S,4S)-4-Hydroxy-2,3,4,5-tetrahydrodipicolinate + NADPH + H+ (R04199, EC 1.17.1.8). Catalysed by 4-hydroxy-tetrahydrodipicolinate reductase: dapB.
5. 2,3,4,5-Tetrahydrodipicolinate => N-Succinyl-2-L-amino-6-oxoheptanedioate. Succinyl-CoA + 2,3,4,5-Tetrahydrodipicolinate + H2O <=> CoA + N-Succinyl-2-L-amino-6-oxoheptanedioate (R04365, EC 2.3.1.117). Catalysed by 2,3,4,5-tetrahydropyridine-2,6-dicarboxylate N-succinyltransferase: hp2017_0614.
6. N-Succinyl-2-L-amino-6-oxoheptanedioate => N-Succinyl-LL-2,6-diaminoheptanedioate. Reaction R04475.
7. N-Succinyl-LL-2,6-diaminoheptanedioate => LL-2,6-Diaminoheptanedioate. N-Succinyl-LL-2,6-diaminoheptanedioate + H2O <=> Succinate + LL-2,6-Diaminoheptanedioate (R02734, EC 3.5.1.18). Catalysed by succinyl-diaminopimelate desuccinylase: dapE (hp2017_0217).
8. LL-2,6-Diaminoheptanedioate <=> meso-2,6-Diaminoheptanedioate (R02735, EC 5.1.1.7). Catalysed by diaminopimelate epimerase: dapF (hp2017_0550).
9. meso-2,6-Diaminoheptanedioate => L-Lysine. meso-2,6-Diaminoheptanedioate <=> L-Lysine + CO2 (R00451, EC 4.1.1.20). Catalysed by diaminopimelate decarboxylase: lysA (hp2017_0297).

Reaction sequence 8 (genes listed for only part of it):
1. Pyruvate => (S)-2-Acetolactate. Reaction R00226.
2. (S)-2-Acetolactate <=> 3-Hydroxy-3-methyl-2-oxobutanoic acid (R05071, EC 1.1.1.86). Catalysed by ketol-acid reductoisomerase: ilvC (hp2017_0338).
3. 3-Hydroxy-3-methyl-2-oxobutanoic acid => (R)-2,3-Dihydroxy-3-methylbutanoate. (R)-2,3-Dihydroxy-3-methylbutanoate + NADP+ <=> 3-Hydroxy-3-methyl-2-oxobutanoic acid + NADPH + H+ (R04440, EC 1.1.1.86). Catalysed by ketol-acid reductoisomerase: ilvC.
Alternative to steps 2-3: (S)-2-Acetolactate => (R)-2,3-Dihydroxy-3-methylbutanoate. (R)-2,3-Dihydroxy-3-methylbutanoate + NADP+ <=> (S)-2-Acetolactate + NADPH + H+ (R04439, EC 1.1.1.86). Catalysed by ketol-acid reductoisomerase: ilvC.
4. (R)-2,3-Dihydroxy-3-methylbutanoate => 3-Methyl-2-oxobutanoic acid. Reaction R04441.
5. 3-Methyl-2-oxobutanoic acid <=> L-Valine. L-Valine + 2-Oxoglutarate <=> 3-Methyl-2-oxobutanoic acid + L-Glutamate (R01214, EC 2.6.1.42). Catalysed by branched-chain amino acid aminotransferase: ilvE (hp2017_1402).
6. New starting compound: 2-Oxobutanoate => (S)-2-Aceto-2-hydroxybutanoate. Reaction R08648.
7. (S)-2-Aceto-2-hydroxybutanoate <=> (R)-3-Hydroxy-3-methyl-2-oxopentanoate (R05069, EC 1.1.1.86). Catalysed by ketol-acid reductoisomerase: ilvC.
8. (R)-3-Hydroxy-3-methyl-2-oxopentanoate => (R)-2,3-Dihydroxy-3-methylpentanoate. (R)-2,3-Dihydroxy-3-methylpentanoate + NADP+ <=> (R)-3-Hydroxy-3-methyl-2-oxopentanoate + NADPH + H+ (R05068, EC 1.1.1.86). Catalysed by ketol-acid reductoisomerase: ilvC.
9. (R)-2,3-Dihydroxy-3-methylpentanoate => (S)-3-Methyl-2-oxopentanoic acid. Reaction R05070.
10. (S)-3-Methyl-2-oxopentanoic acid <=> L-Isoleucine. L-Isoleucine + 2-Oxoglutarate <=> (S)-3-Methyl-2-oxopentanoic acid + L-Glutamate (R02199, EC 2.6.1.42). Catalysed by branched-chain amino acid aminotransferase: ilvE.

Reaction sequence 9 (genes listed for only part of it):
1. Glycerone phosphate <=> D-Glyceraldehyde 3-phosphate. D-Glyceraldehyde 3-phosphate <=> Glycerone phosphate (R01015, EC 5.3.1.1). Catalysed by triosephosphate isomerase (TIM): tpiA (hp2017_0198).
2. D-Glyceraldehyde 3-phosphate <=> 3-Phospho-D-glyceroyl phosphate. D-Glyceraldehyde 3-phosphate + Orthophosphate + NAD+ <=> 3-Phospho-D-glyceroyl phosphate + NADH + H+ (R01061, EC 1.2.1.12). Catalysed by glyceraldehyde 3-phosphate dehydrogenase (phosphorylating): hp2017_0904, hp2017_1306.
3. 3-Phospho-D-glyceroyl phosphate <=> 3-Phospho-D-glycerate. ATP + 3-Phospho-D-glycerate <=> ADP + 3-Phospho-D-glyceroyl phosphate (R01512, EC 2.7.2.3). Catalysed by phosphoglycerate kinase: pgk (hp2017_1305).
4. 3-Phospho-D-glycerate <=> 2-Phospho-D-glycerate. 2-Phospho-D-glycerate <=> 3-Phospho-D-glycerate (R01518, EC 5.4.2.12). Catalysed by 2,3-bisphosphoglycerate-independent phosphoglycerate mutase: pgm (hp2017_0954).
5. 2-Phospho-D-glycerate <=> Phosphoenolpyruvate. 2-Phospho-D-glycerate <=> Phosphoenolpyruvate + H2O (R00658, EC 4.2.1.11). Catalysed by enolase 1/2/3: eno (hp2017_0159).
6. Phosphoenolpyruvate => Pyruvate. Reaction R00200.

Reaction sequence 10:
1. Chorismate <=> Prephenate (R01715, EC 5.4.99.5). Catalysed by chorismate mutase: hp2017_0298.
2. Prephenate => 3-(4-Hydroxyphenyl)pyruvate. Prephenate + NAD+ <=> 3-(4-Hydroxyphenyl)pyruvate + CO2 + NADH + H+ (R01728, EC 1.3.1.12). Catalysed by prephenate dehydrogenase: hp2017_1340.
3. 3-(4-Hydroxyphenyl)pyruvate => L-Tyrosine. L-Tyrosine + 2-Oxoglutarate <=> 3-(4-Hydroxyphenyl)pyruvate + L-Glutamate (R00734, EC 2.6.1.1). Catalysed by aspartate aminotransferase: hp2017_0660.

Reaction sequence 11 (genes listed for only part of it):
1. 3-Phospho-D-glycerate <=> 3-Phosphonooxypyruvate. 3-Phospho-D-glycerate + NAD+ <=> 3-Phosphonooxypyruvate + NADH + H+ (R01513, EC 1.1.1.95). Catalysed by D-3-phosphoglycerate dehydrogenase / 2-oxoglutarate reductase: serA (hp2017_1009).
2. 3-Phosphonooxypyruvate <=> O-Phospho-L-serine. Reaction R04173.
3. O-Phospho-L-serine => L-Serine. O-Phospho-L-serine + H2O <=> L-Serine + Orthophosphate (R00582, EC 3.1.3.3). Catalysed by phosphoserine phosphatase: serB (hp2017_0642).

Further reactions:
L-Cystathionine => L-Homocysteine. L-Cystathionine + H2O <=> L-Homocysteine + Ammonia + Pyruvate (R01286, EC 4.4.1.13). Catalysed by cysteine-S-conjugate beta-lyase: metB (hp2017_0112).
L-Methionine => S-Adenosyl-L-methionine. Orthophosphate + Diphosphate + S-Adenosyl-L-methionine <=> ATP + L-Methionine + H2O (R00177, EC 2.5.1.6). Catalysed by S-adenosylmethionine synthetase: metK (hp2017_0201).
S-Ribosyl-L-homocysteine => L-Homocysteine. S-Ribosyl-L-homocysteine <=> (S)-4,5-Dihydroxypentane-2,3-dione + L-Homocysteine (R01291, EC 4.4.1.21). Catalysed by S-ribosylhomocysteine lyase: hp2017_0111.
L-Arginine => L-Ornithine + Urea. L-Arginine + H2O <=> L-Ornithine + Urea (R00551, EC 3.5.3.1). Catalysed by arginase: rocF (hp2017_1469).
D-Fructose 1,6-bisphosphate <=> D-Glyceraldehyde 3-phosphate. D-Fructose 1,6-bisphosphate <=> Glycerone phosphate + D-Glyceraldehyde 3-phosphate (R01068, EC 4.1.2.13). Catalysed by fructose-bisphosphate aldolase, class II: fba (hp2017_0180).
(S)-1-Pyrroline-5-carboxylate => L-Proline. L-Proline + NADP+ <=> (S)-1-Pyrroline-5-carboxylate + NADPH + H+ (R01251, EC 1.5.1.2). Catalysed by pyrroline-5-carboxylate reductase: proC (hp2017_1112).
Phenylpyruvate => L-Phenylalanine. L-Phenylalanine + 2-Oxoglutarate <=> Phenylpyruvate + L-Glutamate (R00694, EC 2.6.1.1). Catalysed by aspartate aminotransferase: hp2017_0660.
D-Ribose 5-phosphate => 5-Phospho-alpha-D-ribose 1-diphosphate. ATP + D-Ribose 5-phosphate <=> AMP + 5-Phospho-alpha-D-ribose 1-diphosphate (R01049, EC 2.7.6.1). Catalysed by ribose-phosphate pyrophosphokinase: prsA (hp2017_0724).
L-Aspartate <=> Oxaloacetate. L-Aspartate + 2-Oxoglutarate <=> Oxaloacetate + L-Glutamate (R00355, EC 2.6.1.1). Catalysed by aspartate aminotransferase: hp2017_0660.
L-Glutamate => L-Glutamine. ATP + L-Glutamate + Ammonia <=> ADP + Orthophosphate + L-Glutamine (R00253, EC 6.3.1.2). Catalysed by glutamine synthetase: glnA (hp2017_0491).
Glycine <=> L-Serine. 5,10-Methylenetetrahydrofolate + Glycine + H2O <=> Tetrahydrofolate + L-Serine (R00945, EC 2.1.2.1). Catalysed by glycine hydroxymethyltransferase: glyA (hp2017_0189).
L-Serine => Pyruvate. L-Serine <=> Pyruvate + Ammonia (R00220, EC 4.3.1.17). Catalysed by L-serine dehydratase: sdaB (hp2017_0137).
(S)-1-Pyrroline-5-carboxylate => L-Proline. L-Proline + NAD+ <=> (S)-1-Pyrroline-5-carboxylate + NADH + H+ (R01248, EC 1.5.1.2). Catalysed by pyrroline-5-carboxylate reductase: proC.
O-Phospho-L-serine => L-Cysteine. O-Phospho-L-serine + Hydrogen sulfide <=> L-Cysteine + Orthophosphate (R07274, EC 2.5.1.47). Catalysed by cysteine synthase: hp2017_0113.
L-Leucine <=> 4-Methyl-2-oxopentanoate. L-Leucine + 2-Oxoglutarate <=> 4-Methyl-2-oxopentanoate + L-Glutamate (R01090, EC 2.6.1.42). Catalysed by branched-chain amino acid aminotransferase: ilvE.

The pathway described above: Biosynthesis of amino acids - Helicobacter pylori 2017
KEGG pathway hpq01230
Class: Pathway map

This map presents a modular architecture of the biosynthesis pathways of twenty amino acids, which may be viewed as consisting of the core part and its extensions. The core part is the KEGG module for conversion of three-carbon compounds from glyceraldehyde-3P to pyruvate, together with the pathways around serine and glycine. This KEGG module is the most conserved one in the KEGG MODULE database and is found in almost all the completely sequenced genomes. The extensions are the pathways containing the reaction modules RM001, RM033, RM032, and RM002 for biosynthesis of branched-chain amino acids (left) and basic amino acids (bottom), and the pathways for biosynthesis of histidine and aromatic amino acids (top right). It is interesting to note that the so-called essential amino acids that cannot be synthesized in human and other organisms generally appear in these extensions. Furthermore, the bottom extension of basic amino acids appears to be most divergent containing multiple pathways for lysine biosynthesis and multiple gene sets for arginine biosynthesis.

Modules complete in this genome:
Cysteine biosynthesis, serine => cysteine (M00021)
Shikimate pathway, phosphoenolpyruvate + erythrose-4P => chorismate (M00022)
Tryptophan biosynthesis, chorismate => tryptophan (M00023)
Citrate cycle, first carbon oxidation, oxaloacetate => 2-oxoglutarate (M00010)
PRPP biosynthesis, ribose-5P => PRPP (M00005)
Pentose phosphate pathway, non-oxidative phase, fructose-6P => ribose-5P (M00007)
Threonine biosynthesis, aspartate => homoserine => threonine (M00018)
